One subsystem of 1122979.3 (emmamglass/bacterialvaginosis_interactions), a genome-scale metabolic model of Prevotella amnii DSM 23384 = JCM 14753: 11 reactions and 9 genes.
The model file names no subsystems; reactions are grouped by the subsystem or pathway that their identifiers have in BiGG, VMH, KEGG or MetaCyc, so a group may be only a fragment of its pathway.
Gene identifiers with a prefix, such as pje:CRM71_08560, appear to be sequence matches in KEGG and can belong to other species.

reaction | equation | compartment | EC | gene rule | PMID
(E)-4-hydroxy-3-methylbut-2-en-1-yl-diphosphate:oxidized ferredoxin | 2-C-methyl-D-erythritol2-4-cyclodiphosphate + 2 Reducedferredoxin + 2 H+ ⇌ 1-Hydroxy-2-methyl-2-butenyl 4-diphosphate + 2 Oxidizedferredoxin + H2O | cytosol | 1.17.7.1 | pje:CRM71_08560 | -
(E)-4-hydroxy-3-methylbut-2-en-1-yl diphosphate reductase | NADH + H+ + 1-Hydroxy-2-methyl-2-butenyl 4-diphosphate → DMAPP + H2O + NAD | cytosol | 1.17.1.2 | piv:NCTC13079_00754 or pje:CRM71_15140 | -
(2E,6E)-farnesyl diphosphate synthetase | Isopentenyldiphosphate + DMAPP → PPi + H+ + Geranyldiphosphate | cytosol | 2.5.1.1 | pje:CRM71_12440 | -
(2E,6E)-farnesyl diphosphate synthase | Geranyldiphosphate + Isopentenyldiphosphate → Farnesyldiphosphate + PPi + H+ | cytosol | 2.5.1.10 | pje:CRM71_12440 | -
Trans,Trans-Farnesyl-Diphosphate:Isopentenyl-Diphosphate Farnesyltranstransferase | Isopentenyldiphosphate + Farnesyldiphosphate → Geranylgeranyl diphosphate + PPi + H+ | cytosol | 2.5.1.29 | pje:CRM71_12440 | -
(2E,6E)-Farnesyl-Diphosphate:Isopentenyl-Diphosphate Farnesyltranstransferase (Adding 5 Isopentenyl Units) | 5 Isopentenyldiphosphate + Farnesyldiphosphate → 5 PPi + 5 H+ + Farnesylfarnesylgeraniol | cytosol | 2.5.1.90 | pfus:ADJ77_06330 | -
(E)-4-hydroxy-3-methylbut-2-en-1-yl diphosphate reductase | NADPH + H+ + 1-Hydroxy-2-methyl-2-butenyl 4-diphosphate → Isopentenyldiphosphate + H2O + NADP | cytosol | 1.17.1.2 | piv:NCTC13079_00754 or pje:CRM71_15140 | -
Di-Trans,Poly-Cis-Decaprenyl-Diphosphate:Isopentenyl-Diphosphate | trans,trans,cis-Geranylgeranyl diphosphate + 7 Isopentenyldiphosphate → 7 PPi + 7 H+ + Bactoprenyl diphosphate | cytosol | 2.5.1.31 | pdn:HMPREF9137_0559 | -
Cdp-Me Kinase | 4--cytidine5-diphospho-2-C-methyl-D-erythritol + ATP ⇌ 2-phospho-4--cytidine5-diphospho-2-C-methyl-D-erythritol + ADP + H+ | cytosol | 2.7.1.148 | pje:CRM71_10745 | -
2-C-methyl-D-erythritol 2,4-cyclodiphosphate synthase | CMP + 2-C-methyl-D-erythritol2-4-cyclodiphosphate → 2-phospho-4--cytidine5-diphospho-2-C-methyl-D-erythritol | cytosol | 4.6.1.12 | pje:CRM71_00450 | -
1-Deoxy-D-xylulose-5-phosphate isomeroreductase | 2-C-methyl-D-erythritol4-phosphate + NADP ⇌ NADPH + H+ + 1-deoxy-D-xylulose5-phosphate | cytosol | 1.1.1.267 | pfus:ADJ77_05125 | -

Genes: pje:CRM71_08560, piv:NCTC13079_00754, pje:CRM71_15140, pje:CRM71_12440, pfus:ADJ77_06330, pje:CRM71_10745, pdn:HMPREF9137_0559, pje:CRM71_00450, pfus:ADJ77_05125

Subsystem: Terpenoid backbone biosynthesis